AGORA2 Bacillus atrophaeus C89: Sulfur metabolism
Organism: Bacillus atrophaeus C89
9 reactions and 26 genes.

1. S-Alkyl-L-cysteine S-oxide alkyl-sulfenate-lyase
   S-Alkyl-L-cysteine S-oxide ⇌ 2-aminoacrylic acid + Alkyl sulfenate  (cytosol)
   Genes: UY9_RS10630 or AAHT65_RS20570 [WP_003325338.1] or WP_003327529.1 or UY9_RS12200 or WP_003327181.1

2. Adenosine phosphosulfate reductase (Menaquinol), EC 1.8.4.8
   Menaquinol 8 + Phosphoadenosine phosphosulfate → 2 H+ + Menaquinone 8 + adenosine 3,5-bismonophosphate(4-) + Sulfite  (cytosol)
   Genes: 334727.3.2697_12.peg or 334727.3.4171_12.peg

3. sulfite reductase (NADPH2), EC 1.8.1.2
   5 H+ + 3 NADPH + Sulfite → 3 H2O + Hydrogen sulfide + 3 NADP+  (cytosol)
   Genes: 334727.3.2027_15.peg or 334727.3.2028_14.peg

4. Thiosulfate thiol sulfurtransferase
   2 Reduced glutathione + thiosulfate(2-) ⇌ Oxidized glutathione + Hydrogen sulfide + Sulfite  (cytosol)
   Genes: WP_003325308.1 or WP_003325257.1 or WP_003327024.1 or UY9_RS01775 or UY9_RS01560 or UY9_RS14455
   MetaNetX MNXR84885

5. thiol-containing-reductant:hydroperoxide oxidoreductase
   2 Aryl thiol + Hydroperoxide ⇌ H2O + alcohol + Oxidized thiol-containing reductant (R-S-S-R)  (cytosol)
   Genes: ahpC [WP_003326173.1] or WP_003327384.1 or WP_004430644.1

6. 2-mercaptoethanesulfonate,acetoacetate:NADP+ oxidoreductase
   Acetoacetate + Coenzyme M + NADP+ ⇌ CO2 + NADPH + 2-(2-Oxopropylthio)ethanesulfonate  (cytosol)
   Genes: trxB [WP_003326791.1]

7. FMN-dependent monooxygenase taurine
   Reduced FMN + O2 + Taurine → Aminoacetaldehyde + FMN + H2O + H+ + Sulfite  (cytosol)
   Genes: WP_004430088.1 or UY9_RS13735
   MetaNetX MNXR82821

8. AMP,sulfite:thioredoxin-disulfide oxidoreductase(adenosine-5-phosphosulfate-forming), EC 1.8.4.10
   H2O + Phosphoadenosine phosphosulfate + Reduced thioredoxin → AMP + 2 H+ + phosphate + Sulfite + Oxidized thioredoxin  (cytosol)
   Genes: (UY9_RS12685 or UY9_RS19865) and (UY9_RS19865 or UY9_RS12685)
   MetaNetX MNXR81713

9. Thioredoxin Reductase (NADPH), EC 1.6.4.5, 1.8.1.9
   H+ + NADPH + Oxidized thioredoxin → NADP+ + Reduced thioredoxin  (cytosol)
   Genes: UY9_RS14755 or UY9_RS03845 or UY9_RS08970
   KEGG R02016; MetaNetX MNXR104766

Genes: UY9_RS10630, AAHT65_RS20570, WP_003327529.1, UY9_RS12200, WP_003327181.1, 334727.3.2697_12.peg, 334727.3.4171_12.peg, ahpC, WP_003327384.1, WP_004430644.1, trxB, UY9_RS12685, UY9_RS19865, 334727.3.2027_15.peg, 334727.3.2028_14.peg, WP_004430088.1, UY9_RS13735, UY9_RS14755, UY9_RS03845, UY9_RS08970, WP_003325308.1, WP_003325257.1, WP_003327024.1, UY9_RS01775, UY9_RS01560, UY9_RS14455